Metabolic pathways - Bradyrhizobium genosp. A (part 2 of 5)
KEGG pathway bgea01100
Organism: Bradyrhizobium genosp. A (Prokaryotes > Bacteria > Alphaproteobacteria > Bradyrhizobium)
The steps and any description are KEGG's general ones. This genome's genes are matched to them by orthology.
Only part of this genome's gene assignments is listed here.

[Leucine degradation, leucine => acetoacetate + acetyl-CoA (module M00036, complete in this genome)]
2. 4-Methyl-2-oxopentanoate + Enzyme N6-(lipoyl)lysine => [Dihydrolipoyllysine-residue (2-methylpropanoyl)transferase] S-(3-methylbutanoyl)dihydrolipoyllysine. 4-Methyl-2-oxopentanoate + Thiamin diphosphate <=> 3-Methyl-1-hydroxybutyl-ThPP + CO2 (R07601, EC 1.2.4.4). Catalysed by 2-oxoisovalerate dehydrogenase E1 component subunit alpha: pdhA (ACP2YP_23490). Then: 3-Methyl-1-hydroxybutyl-ThPP + Enzyme N6-(lipoyl)lysine <=> [Dihydrolipoyllysine-residue (2-methylpropanoyl)transferase] S-(3-methylbutanoyl)dihydrolipoyllysine + Thiamin diphosphate (R07602, EC 1.2.4.4). Catalysed by 2-oxoisovalerate dehydrogenase E1 component subunit alpha: pdhA.
3. [Dihydrolipoyllysine-residue (2-methylpropanoyl)transferase] S-(3-methylbutanoyl)dihydrolipoyllysine <=> 3-Methylbutanoyl-CoA + Enzyme N6-(dihydrolipoyl)lysine. 3-Methylbutanoyl-CoA + Enzyme N6-(dihydrolipoyl)lysine <=> CoA + [Dihydrolipoyllysine-residue (2-methylpropanoyl)transferase] S-(3-methylbutanoyl)dihydrolipoyllysine (R04097, EC 2.3.1.168). Catalysed by 2-oxoisovalerate dehydrogenase E2 component (dihydrolipoyl transacylase): ACP2YP_23500.
4. Enzyme N6-(dihydrolipoyl)lysine <=> Enzyme N6-(lipoyl)lysine. Enzyme N6-(dihydrolipoyl)lysine + NAD+ <=> Enzyme N6-(lipoyl)lysine + NADH + H+ (R07618, EC 1.8.1.4). Catalysed by dihydrolipoyl dehydrogenase: lpdA (ACP2YP_02305), lpdA (ACP2YP_21340).
5. From the product of step 3: 3-Methylbutanoyl-CoA <=> 3-Methylcrotonyl-CoA. 3-Methylbutanoyl-CoA + FAD <=> 3-Methylcrotonyl-CoA + FADH2 (R04095, EC 1.3.8.7). Catalysed by acyl-CoA dehydrogenase: ACP2YP_08380, ACP2YP_13170.
6. 3-Methylcrotonyl-CoA <=> 3-Methylglutaconyl-CoA. ATP + 3-Methylcrotonyl-CoA + HCO3- <=> ADP + Orthophosphate + 3-Methylglutaconyl-CoA (R04138, EC 6.4.1.4). Catalysed by 3-methylcrotonyl-CoA carboxylase beta subunit: ACP2YP_33460.
7. 3-Methylglutaconyl-CoA <=> (S)-3-Hydroxy-3-methylglutaryl-CoA. Reaction R02085.
8. (S)-3-Hydroxy-3-methylglutaryl-CoA <=> Acetoacetate. Reaction R01360.

[Trehalose biosynthesis, D-glucose-1P => trehalose (module M00565, complete in this genome)]
1. D-Glucose 1-phosphate <=> ADP-glucose. ATP + D-Glucose 1-phosphate <=> Diphosphate + ADP-glucose (R00948, EC 2.7.7.27). Catalysed by glucose-1-phosphate adenylyltransferase: glgC (ACP2YP_29740).
2. ADP-glucose <=> Amylose. ADP-glucose + Amylose <=> ADP + Amylose (R02421, EC 2.4.1.21). Catalysed by starch synthase: glgA (ACP2YP_12400), glgA (ACP2YP_29745).
3. Amylose <=> Starch (R02110, EC 2.4.1.18). Catalysed by 1,4-alpha-glucan branching enzyme: glgB (ACP2YP_31345).
4. Starch <=> Maltodextrin. Starch + n H2O <=> (n+1) Maltodextrin (R11261, EC 3.2.1.68). Catalysed by isoamylase: glgX (ACP2YP_31350).
5. Maltodextrin <=> 1-alpha-D-[(1->4)-alpha-D-Glucosyl](n-1)-alpha-D-glucopyranoside (R01824, EC 5.4.99.15). Catalysed by (1->4)-alpha-D-glucan 1-alpha-D-glucosylmutase: treY (ACP2YP_31360).
6. 1-alpha-D-[(1->4)-alpha-D-Glucosyl](n-1)-alpha-D-glucopyranoside <=> alpha,alpha-Trehalose. 1-alpha-D-[(1->4)-alpha-D-Glucosyl](n-1)-alpha-D-glucopyranoside + H2O <=> alpha,alpha-Trehalose + Maltodextrin (R11256, EC 3.2.1.141). Catalysed by maltooligosyltrehalose trehalohydrolase: treZ (ACP2YP_31355).

[Citrate cycle, second carbon oxidation, 2-oxoglutarate => oxaloacetate (module M00011, complete in this genome)]
1. 2-Oxoglutarate + Enzyme N6-(lipoyl)lysine => [Dihydrolipoyllysine-residue succinyltransferase] S-succinyldihydrolipoyllysine. Reaction R00621 then R03316 or R01700.
2. [Dihydrolipoyllysine-residue succinyltransferase] S-succinyldihydrolipoyllysine => Succinyl-CoA + Enzyme N6-(dihydrolipoyl)lysine. Succinyl-CoA + Enzyme N6-(dihydrolipoyl)lysine <=> CoA + [Dihydrolipoyllysine-residue succinyltransferase] S-succinyldihydrolipoyllysine (R02570, EC 2.3.1.61). Catalysed by 2-oxoglutarate dehydrogenase E2 component (dihydrolipoamide succinyltransferase): odhB (ACP2YP_02295).
3. Enzyme N6-(dihydrolipoyl)lysine <=> Enzyme N6-(lipoyl)lysine. Reaction R07618 (lpdA), as in step 4 of module M00036.
4. Succinyl-CoA <=> Succinate. ATP + Succinate + CoA <=> ADP + Orthophosphate + Succinyl-CoA (R00405, EC 6.2.1.5). Catalysed by succinyl-CoA synthetase alpha subunit: sucD (ACP2YP_02285); succinyl-CoA synthetase beta subunit: sucC (ACP2YP_02275).
5. Succinate <=> Fumarate. Quinone + Succinate <=> Hydroquinone + Fumarate (R02164, EC 1.3.5.1). Catalysed by succinate dehydrogenase flavoprotein subunit: sdhA (ACP2YP_01975), sdhA (ACP2YP_25045); succinate dehydrogenase membrane anchor subunit: sdhD (ACP2YP_01980), sdhD (ACP2YP_25040).
6. Fumarate <=> (S)-Malate. (S)-Malate <=> Fumarate + H2O (R01082, EC 4.2.1.2). Catalysed by fumarate hydratase, class I: ACP2YP_26665; fumarate hydratase, class II: fumC (ACP2YP_25070), fumC (ACP2YP_30035).
7. (S)-Malate <=> Oxaloacetate. (S)-Malate + NAD+ <=> Oxaloacetate + NADH + H+ (R00342, EC 1.1.1.37). Catalysed by malate dehydrogenase: mdh (ACP2YP_02270).

[Pentose phosphate pathway, oxidative phase, glucose-6P => ribulose-5P (module M00006, complete in this genome)]
1. beta-D-Glucose 6-phosphate <=> D-Glucono-1,5-lactone 6-phosphate. beta-D-Glucose 6-phosphate + NADP+ <=> D-Glucono-1,5-lactone 6-phosphate + NADPH + H+ (R02736, EC 1.1.1.363, 1.1.1.49). Catalysed by glucose-6-phosphate 1-dehydrogenase: zwf (ACP2YP_31305). Alternatively: beta-D-Glucose 6-phosphate + NAD+ <=> D-Glucono-1,5-lactone 6-phosphate + NADH + H+ (R10907, EC 1.1.1.363). Catalysed by glucose-6-phosphate 1-dehydrogenase: zwf.
2. D-Glucono-1,5-lactone 6-phosphate <=> 6-Phospho-D-gluconate. D-Glucono-1,5-lactone 6-phosphate + H2O <=> 6-Phospho-D-gluconate (R02035, EC 3.1.1.31). Catalysed by 6-phosphogluconolactonase: pgl (ACP2YP_31310); 6-phosphogluconolactonase: ACP2YP_02650.
3. 6-Phospho-D-gluconate <=> D-Ribulose 5-phosphate. 6-Phospho-D-gluconate + NADP+ <=> D-Ribulose 5-phosphate + CO2 + NADPH + H+ (R01528, EC 1.1.1.44). Catalysed by 6-phosphogluconate dehydrogenase: gnd (ACP2YP_31300). Alternatively: 6-Phospho-D-gluconate + NAD+ <=> D-Ribulose 5-phosphate + CO2 + NADH + H+ (R10221, EC 1.1.1.343). Catalysed by 6-phosphogluconate dehydrogenase: gnd.

[UDP-MurNAc biosynthesis, Fru-6P => UDP-MurNAc (module M00995, complete in this genome)]
1. D-Fructose 6-phosphate <=> D-Glucosamine 6-phosphate. Reaction R00768.
2. D-Glucosamine 6-phosphate <=> alpha-D-Glucosamine 1-phosphate. Reaction R02060.
3. alpha-D-Glucosamine 1-phosphate <=> N-Acetyl-alpha-D-glucosamine 1-phosphate. Acetyl-CoA + alpha-D-Glucosamine 1-phosphate <=> CoA + N-Acetyl-alpha-D-glucosamine 1-phosphate (R05332, EC 2.3.1.157). Catalysed by bifunctional UDP-N-acetylglucosamine pyrophosphorylase / glucosamine-1-phosphate N-acetyltransferase: glmU (ACP2YP_20460).
4. N-Acetyl-alpha-D-glucosamine 1-phosphate <=> UDP-N-acetyl-alpha-D-glucosamine. UTP + N-Acetyl-alpha-D-glucosamine 1-phosphate <=> Diphosphate + UDP-N-acetyl-alpha-D-glucosamine (R00416, EC 2.7.7.23). Catalysed by bifunctional UDP-N-acetylglucosamine pyrophosphorylase / glucosamine-1-phosphate N-acetyltransferase: glmU.
5. UDP-N-acetyl-alpha-D-glucosamine <=> UDP-N-acetyl-3-(1-carboxyvinyl)-D-glucosamine. Phosphoenolpyruvate + UDP-N-acetyl-alpha-D-glucosamine <=> UDP-N-acetyl-3-(1-carboxyvinyl)-D-glucosamine + Orthophosphate (R00660, EC 2.5.1.7). Catalysed by UDP-N-acetylglucosamine 1-carboxyvinyltransferase: murA (ACP2YP_00030).
6. UDP-N-acetyl-3-(1-carboxyvinyl)-D-glucosamine <=> UDP-N-acetylmuramate. UDP-N-acetylmuramate + NAD+ <=> UDP-N-acetyl-3-(1-carboxyvinyl)-D-glucosamine + NADH + H+ (R03191, EC 1.3.1.98). Catalysed by UDP-N-acetylmuramate dehydrogenase: murB (ACP2YP_30485). Alternatively: UDP-N-acetylmuramate + NADP+ <=> UDP-N-acetyl-3-(1-carboxyvinyl)-D-glucosamine + NADPH + H+ (R03192, EC 1.3.1.98). Catalysed by UDP-N-acetylmuramate dehydrogenase: murB.

[Shikimate pathway, phosphoenolpyruvate + erythrose-4P => chorismate (module M00022, complete in this genome)]
1. Phosphoenolpyruvate + D-Erythrose 4-phosphate <=> 2-Dehydro-3-deoxy-D-arabino-heptonate 7-phosphate. Reaction R01826.
2. 2-Dehydro-3-deoxy-D-arabino-heptonate 7-phosphate <=> 3-Dehydroquinate. 2-Dehydro-3-deoxy-D-arabino-heptonate 7-phosphate <=> 3-Dehydroquinate + Orthophosphate (R03083, EC 4.2.3.4). Catalysed by 3-dehydroquinate synthase: aroB (ACP2YP_03175).
3. 3-Dehydroquinate <=> 3-Dehydroshikimate. 3-Dehydroquinate <=> 3-Dehydroshikimate + H2O (R03084, EC 4.2.1.10). Catalysed by 3-dehydroquinate dehydratase II: aroQ (ACP2YP_18885).
4. 3-Dehydroshikimate <=> Shikimate. Reaction R02413.
5. Shikimate <=> Shikimate 3-phosphate. Reaction R02412.
6. Shikimate 3-phosphate <=> 5-O-(1-Carboxyvinyl)-3-phosphoshikimate. Phosphoenolpyruvate + Shikimate 3-phosphate <=> Orthophosphate + 5-O-(1-Carboxyvinyl)-3-phosphoshikimate (R03460, EC 2.5.1.19). Catalysed by 3-phosphoshikimate 1-carboxyvinyltransferase: aroA (ACP2YP_00440).
7. 5-O-(1-Carboxyvinyl)-3-phosphoshikimate <=> Chorismate. 5-O-(1-Carboxyvinyl)-3-phosphoshikimate <=> Chorismate + Orthophosphate (R01714, EC 4.2.3.5). Catalysed by chorismate synthase: aroC (ACP2YP_10805).

[Glycine cleavage system (module M00621, complete in this genome)]
1. Glycine + Lipoylprotein <=> [Protein]-S8-aminomethyldihydrolipoyllysine + CO2 (R03425, EC 1.4.4.2). Catalysed by glycine cleavage system P protein (glycine dehydrogenase): gcvP (ACP2YP_26480).
2. [Protein]-S8-aminomethyldihydrolipoyllysine + Tetrahydrofolate <=> Dihydrolipoylprotein + 5,10-Methylenetetrahydrofolate + Ammonia (R04125, EC 2.1.2.10). Catalysed by glycine cleavage system T protein (aminomethyltransferase): gcvT (ACP2YP_26470).
3. Dihydrolipoylprotein <=> Lipoylprotein. Dihydrolipoylprotein + NAD+ <=> Lipoylprotein + NADH + H+ (R03815, EC 1.8.1.4). Catalysed by dihydrolipoyl dehydrogenase: lpdA.
4. From the substrate of step 2: Glycine + Tetrahydrofolate <=> Ammonia + 5,10-Methylenetetrahydrofolate. Glycine + Tetrahydrofolate + NAD+ <=> 5,10-Methylenetetrahydrofolate + Ammonia + CO2 + NADH + H+ (R01221, EC 1.4.1.27). Catalysed by glycine cleavage system P protein (glycine dehydrogenase): gcvP; dihydrolipoyl dehydrogenase: lpdA; glycine cleavage system T protein (aminomethyltransferase): gcvT; glycine cleavage system H protein: gcvH (ACP2YP_26475).

[Leucine biosynthesis, 2-oxoisovalerate => 2-oxoisocaproate (module M00432, complete in this genome)]
1. 3-Methyl-2-oxobutanoic acid + Acetyl-CoA <=> alpha-Isopropylmalate. alpha-Isopropylmalate + CoA <=> Acetyl-CoA + 3-Methyl-2-oxobutanoic acid + H2O (R01213, EC 2.3.3.13). Catalysed by 2-isopropylmalate synthase: ACP2YP_29605.
2. alpha-Isopropylmalate => (2R,3S)-3-Isopropylmalate. alpha-Isopropylmalate <=> 2-Isopropylmaleate + H2O (R03968, EC 4.2.1.33). Catalysed by 3-isopropylmalate/(R)-2-methylmalate dehydratase large subunit: leuC (ACP2YP_02115), leuC (ACP2YP_17555), leuC (ACP2YP_33145); 3-isopropylmalate/(R)-2-methylmalate dehydratase small subunit: leuD (ACP2YP_02090), leuD (ACP2YP_17550), leuD (ACP2YP_33150). Then: (2R,3S)-3-Isopropylmalate <=> 2-Isopropylmaleate + H2O (R04001, EC 4.2.1.33). Catalysed by 3-isopropylmalate/(R)-2-methylmalate dehydratase large subunit: leuC; 3-isopropylmalate/(R)-2-methylmalate dehydratase small subunit: leuD.
3. (2R,3S)-3-Isopropylmalate <=> 4-Methyl-2-oxopentanoate. (2R,3S)-3-Isopropylmalate + NAD+ <=> (2S)-2-Isopropyl-3-oxosuccinate + NADH + H+ (R04426, EC 1.1.1.85). Catalysed by 3-isopropylmalate dehydrogenase: leuB (ACP2YP_02025). Then: 4-Methyl-2-oxopentanoate + CO2 <=> (2S)-2-Isopropyl-3-oxosuccinate (R01652). Non-enzymatic.

[Lipoic acid biosynthesis, plants and bacteria, octanoyl-ACP => dihydrolipoyl-E2/H (module M00881, complete in this genome)]
1. Octanoyl-[acp] <=> [Lipoyl-carrier protein E2]-N6-octanoyl-L-lysine. Octanoyl-[acp] + Lipoyl-carrier protein E2 <=> [Lipoyl-carrier protein E2]-N6-octanoyl-L-lysine + Acyl-carrier protein (R12427, EC 2.3.1.181). Catalysed by lipoyl(octanoyl) transferase: lipB (ACP2YP_23750).
2. [Lipoyl-carrier protein E2]-N6-octanoyl-L-lysine <=> Enzyme N6-(dihydrolipoyl)lysine. [Lipoyl-carrier protein E2]-N6-octanoyl-L-lysine + [Fe-S] cluster scaffold protein carrying a [4Fe-4S]2+ cluster + 2 S-Adenosyl-L-methionine + 2 Reduced [2Fe-2S] ferredoxin + 8 H+ <=> Enzyme N6-(dihydrolipoyl)lysine + [Fe-S] cluster scaffold protein + 2 Hydrogen sulfide + 4 Fe2+ + 2 L-Methionine + 2 5'-Deoxyadenosine + 2 Oxidized [2Fe-2S] ferredoxin (R12423, EC 2.8.1.8). Catalysed by lipoyl synthase: lipA (ACP2YP_19840).
3. From the substrate of step 1: Octanoyl-[acp] <=> [Glycine cleavage system H]-N6-octanoyl-L-lysine. Octanoyl-[acp] + Glycine cleavage system H <=> [Glycine cleavage system H]-N6-octanoyl-L-lysine + Acyl-carrier protein (R12428, EC 2.3.1.181). Catalysed by lipoyl(octanoyl) transferase: lipB.
4. [Glycine cleavage system H]-N6-octanoyl-L-lysine <=> Dihydrolipoylprotein. [Glycine cleavage system H]-N6-octanoyl-L-lysine + [Fe-S] cluster scaffold protein carrying a [4Fe-4S]2+ cluster + 2 S-Adenosyl-L-methionine + 2 Reduced [2Fe-2S] ferredoxin + 8 H+ <=> Dihydrolipoylprotein + [Fe-S] cluster scaffold protein + 2 Hydrogen sulfide + 4 Fe2+ + 2 L-Methionine + 2 5'-Deoxyadenosine + 2 Oxidized [2Fe-2S] ferredoxin (R12424, EC 2.8.1.8). Catalysed by lipoyl synthase: lipA.

[Ornithine biosynthesis, glutamate => ornithine (module M00028, complete in this genome)]
1. L-Glutamate <=> N-Acetyl-L-glutamate. Reaction R00259.
2. N-Acetyl-L-glutamate <=> N-Acetyl-L-glutamate 5-phosphate. ATP + N-Acetyl-L-glutamate <=> ADP + N-Acetyl-L-glutamate 5-phosphate (R02649, EC 2.7.2.8). Catalysed by acetylglutamate kinase: argB (ACP2YP_37425).
3. N-Acetyl-L-glutamate 5-phosphate <=> N-Acetyl-L-glutamate 5-semialdehyde. N-Acetyl-L-glutamate 5-semialdehyde + Orthophosphate + NADP+ <=> N-Acetyl-L-glutamate 5-phosphate + NADPH + H+ (R03443, EC 1.2.1.38). Catalysed by N-acetyl-gamma-glutamyl-phosphate reductase: argC (ACP2YP_19155).
4. N-Acetyl-L-glutamate 5-semialdehyde <=> N-Acetylornithine. N-Acetylornithine + 2-Oxoglutarate <=> N-Acetyl-L-glutamate 5-semialdehyde + L-Glutamate (R02283, EC 2.6.1.11). Catalysed by acetylornithine/N-succinyldiaminopimelate aminotransferase: ACP2YP_20370.
5. N-Acetylornithine <=> L-Ornithine. Reaction R00669 or R02282.

[Citrate cycle, first carbon oxidation, oxaloacetate => 2-oxoglutarate (module M00010, complete in this genome)]
1. Oxaloacetate + Acetyl-CoA <=> Citrate. Reaction R00351.
2. Citrate <=> Isocitrate. Citrate <=> cis-Aconitate + H2O (R01325, EC 4.2.1.3). Catalysed by aconitate hydratase A / 2-methylisocitrate dehydratase: acnA (ACP2YP_02220). Then: Isocitrate <=> cis-Aconitate + H2O (R01900, EC 4.2.1.3). Catalysed by aconitate hydratase A / 2-methylisocitrate dehydratase: acnA. Alternatively: Citrate <=> Isocitrate (R01324, EC 4.2.1.3). Catalysed by aconitate hydratase A / 2-methylisocitrate dehydratase: acnA.
3. Isocitrate <=> 2-Oxoglutarate. Reaction R01899 then R00268 or R00267 or R00709.

[Pantothenate biosynthesis, valine/L-aspartate => pantothenate (module M00119, complete in this genome)]
1. L-Valine <=> 3-Methyl-2-oxobutanoic acid. Reaction R01214.
2. 3-Methyl-2-oxobutanoic acid <=> 2-Dehydropantoate. 5,10-Methylenetetrahydrofolate + 3-Methyl-2-oxobutanoic acid + H2O <=> Tetrahydrofolate + 2-Dehydropantoate (R01226, EC 2.1.2.11). Catalysed by 3-methyl-2-oxobutanoate hydroxymethyltransferase: panB (ACP2YP_34640).
3. 2-Dehydropantoate <=> (R)-Pantoate. Reaction R02472.
4. New starting compound: L-Aspartate <=> beta-Alanine. L-Aspartate <=> beta-Alanine + CO2 (R00489, EC 4.1.1.11). Catalysed by aspartate 1-decarboxylase: panD (ACP2YP_34660).
5. (R)-Pantoate + beta-Alanine <=> Pantothenate. ATP + (R)-Pantoate + beta-Alanine <=> AMP + Diphosphate + Pantothenate (R02473, EC 6.3.2.1). Catalysed by pantoate--beta-alanine ligase: panC (ACP2YP_23135), panC (ACP2YP_34635).

[Pentose phosphate pathway, non-oxidative phase, fructose-6P => ribose-5P (module M00007, complete in this genome)]
1. D-Fructose 6-phosphate + D-Glyceraldehyde 3-phosphate <=> D-Erythrose 4-phosphate + D-Xylulose 5-phosphate (R01067, EC 2.2.1.1). Catalysed by transketolase: tkt (ACP2YP_10515), tkt (ACP2YP_35550).
2. D-Erythrose 4-phosphate + D-Fructose 6-phosphate <=> Sedoheptulose 7-phosphate + D-Glyceraldehyde 3-phosphate. Reaction R08575.
3. Sedoheptulose 7-phosphate + D-Glyceraldehyde 3-phosphate <=> D-Ribose 5-phosphate + D-Xylulose 5-phosphate (R01641, EC 2.2.1.1). Catalysed by transketolase: tkt.
4. D-Xylulose 5-phosphate <=> D-Ribulose 5-phosphate. Reaction R01529.
5. D-Ribulose 5-phosphate <=> D-Ribose 5-phosphate. D-Ribose 5-phosphate <=> D-Ribulose 5-phosphate (R01056, EC 5.3.1.6). Catalysed by ribose 5-phosphate isomerase A: rpiA (ACP2YP_16430).

[Phosphatidylcholine (PC) biosynthesis, PE => PC (module M00091, complete in this genome)]
1. Phosphatidylethanolamine <=> Phosphatidyl-N-methylethanolamine. S-Adenosyl-L-methionine + Phosphatidylethanolamine <=> S-Adenosyl-L-homocysteine + Phosphatidyl-N-methylethanolamine (R02056, EC 2.1.1.17). Catalysed by phosphatidylethanolamine/phosphatidyl-N-methylethanolamine N-methyltransferase: ACP2YP_08015, ACP2YP_21440.
2. Phosphatidyl-N-methylethanolamine <=> Phosphatidyl-N-dimethylethanolamine. S-Adenosyl-L-methionine + Phosphatidyl-N-methylethanolamine <=> S-Adenosyl-L-homocysteine + Phosphatidyl-N-dimethylethanolamine (R03424, EC 2.1.1.71). Catalysed by phosphatidylethanolamine/phosphatidyl-N-methylethanolamine N-methyltransferase: ACP2YP_08015, ACP2YP_21440.
3. Phosphatidyl-N-dimethylethanolamine <=> Phosphatidylcholine. S-Adenosyl-L-methionine + Phosphatidyl-N-dimethylethanolamine <=> S-Adenosyl-L-homocysteine + Phosphatidylcholine (R01320, EC 2.1.1.71). Catalysed by phosphatidylethanolamine/phosphatidyl-N-methylethanolamine N-methyltransferase: ACP2YP_08015, ACP2YP_21440.

[Arginine biosynthesis, ornithine => arginine (module M00844, complete in this genome)]
1. Carbamoyl phosphate + L-Ornithine <=> L-Citrulline. Carbamoyl phosphate + L-Ornithine <=> Orthophosphate + L-Citrulline (R01398, EC 2.1.3.3). Catalysed by ornithine carbamoyltransferase: argF (ACP2YP_38090).
2. L-Citrulline + L-Aspartate <=> N-(L-Arginino)succinate. ATP + L-Citrulline + L-Aspartate <=> AMP + Diphosphate + N-(L-Arginino)succinate (R01954, EC 6.3.4.5). Catalysed by argininosuccinate synthase: argG (ACP2YP_01935).
3. N-(L-Arginino)succinate <=> L-Arginine + Fumarate. N-(L-Arginino)succinate <=> Fumarate + L-Arginine (R01086, EC 4.3.2.1). Catalysed by argininosuccinate lyase: argH (ACP2YP_05155).

[Adenine ribonucleotide biosynthesis, IMP => ADP,ATP (module M00049, complete in this genome)]
1. IMP <=> N6-(1,2-Dicarboxyethyl)-AMP. Reaction R01135.
2. N6-(1,2-Dicarboxyethyl)-AMP <=> AMP. N6-(1,2-Dicarboxyethyl)-AMP <=> Fumarate + AMP (R01083, EC 4.3.2.2). Catalysed by adenylosuccinate lyase: purB.
3. AMP => ADP. Reaction R00127 or R00333.
4. ADP <=> ATP. ATP + NDP <=> ADP + Nucleoside triphosphate (R00331, EC 2.7.4.6). Catalysed by nucleoside-diphosphate kinase: ndk (ACP2YP_18075).

[Polyamine biosynthesis, arginine => ornithine => putrescine (module M00134, complete in this genome)]
1. L-Arginine <=> L-Ornithine. L-Arginine + H2O <=> L-Ornithine + Urea (R00551, EC 3.5.3.1). Catalysed by arginase: rocF (ACP2YP_28220).
2. L-Ornithine <=> Putrescine. L-Ornithine <=> Putrescine + CO2 (R00670, EC 4.1.1.17). Catalysed by ornithine decarboxylase: ACP2YP_14745.

[Proline biosynthesis, glutamate => proline (module M00015, complete in this genome)]
1. L-Glutamate <=> L-Glutamyl 5-phosphate. ATP + L-Glutamate <=> ADP + L-Glutamyl 5-phosphate (R00239, EC 2.7.2.11). Catalysed by glutamate 5-kinase: proB (ACP2YP_02410).
2. L-Glutamyl 5-phosphate <=> L-Glutamate 5-semialdehyde. Reaction R03313.
3. L-Glutamate 5-semialdehyde <=> (S)-1-Pyrroline-5-carboxylate. L-Glutamate 5-semialdehyde <=> (S)-1-Pyrroline-5-carboxylate + H2O (R03314). Non-enzymatic.
4. (S)-1-Pyrroline-5-carboxylate <=> L-Proline. L-Proline + NADP+ <=> (S)-1-Pyrroline-5-carboxylate + NADPH + H+ (R01251, EC 1.5.1.2). Catalysed by pyrroline-5-carboxylate reductase: proC (ACP2YP_06545).

[Assimilatory sulfate reduction, sulfate => H2S (module M00176, complete in this genome)]
1. Sulfate <=> Adenylyl sulfate. ATP + Sulfate <=> Diphosphate + Adenylyl sulfate (R00529, EC 2.7.7.4). Catalysed by bifunctional enzyme CysN/CysC: cysN (ACP2YP_27805), cysN (ACP2YP_34605), cysC (ACP2YP_35795); sulfate adenylyltransferase subunit 2: cysD (ACP2YP_27800), cysD (ACP2YP_34600), cysD (ACP2YP_35790).
2. Adenylyl sulfate <=> 3'-Phosphoadenylyl sulfate. ATP + Adenylyl sulfate <=> ADP + 3'-Phosphoadenylyl sulfate (R00509, EC 2.7.1.25). Catalysed by bifunctional enzyme CysN/CysC: cysN, cysC.
3. 3'-Phosphoadenylyl sulfate <=> Sulfite. Reaction R02021.
4. Sulfite <=> Hydrogen sulfide. Reaction R00858 or R00859.

[UDP-Glc biosynthesis, Glc => UDP-Glc (module M00549, complete in this genome)]
1. alpha-D-Glucose <=> alpha-D-Glucose 6-phosphate. ATP + alpha-D-Glucose <=> ADP + alpha-D-Glucose 6-phosphate (R01786, EC 2.7.1.2). Catalysed by glucokinase: glk (ACP2YP_20230).
2. alpha-D-Glucose 6-phosphate <=> D-Glucose 1-phosphate. D-Glucose 1-phosphate <=> alpha-D-Glucose 6-phosphate (R00959, EC 5.4.2.2). Catalysed by phosphoglucomutase: pgm (ACP2YP_09455).
3. D-Glucose 1-phosphate <=> UDP-glucose. Reaction R00289.

[CAM (Crassulacean acid metabolism), light (module M00169, complete in this genome)]
1. (S)-Malate <=> Pyruvate + CO2. (S)-Malate + NADP+ <=> Pyruvate + CO2 + NADPH + H+ (R00216, EC 1.1.1.40). Catalysed by malate dehydrogenase (oxaloacetate-decarboxylating)(NADP+): ACP2YP_29805.
2. Pyruvate <=> Phosphoenolpyruvate. ATP + Pyruvate + Orthophosphate <=> AMP + Phosphoenolpyruvate + Diphosphate (R00206, EC 2.7.9.1). Catalysed by pyruvate, orthophosphate dikinase: ppdK (ACP2YP_10315).

[Proline degradation, proline => glutamate (module M00970, complete in this genome)]
1. L-Proline <=> (S)-1-Pyrroline-5-carboxylate. L-Proline + Quinone <=> (S)-1-Pyrroline-5-carboxylate + Hydroquinone (R01253, EC 1.5.5.2). Catalysed by RHH-type transcriptional regulator, proline utilization regulon repressor / proline dehydrogenase / delta 1-pyrroline-5-carboxylate dehydrogenase: putA (ACP2YP_08310).
2. (S)-1-Pyrroline-5-carboxylate <=> L-Glutamate 5-semialdehyde. L-Glutamate 5-semialdehyde <=> (S)-1-Pyrroline-5-carboxylate + H2O (R03314). Non-enzymatic.
3. L-Glutamate 5-semialdehyde <=> L-Glutamate. L-Glutamate 5-semialdehyde + NADP+ + H2O <=> L-Glutamate + NADPH + H+ (R13148, EC 1.2.1.88). Catalysed by RHH-type transcriptional regulator, proline utilization regulon repressor / proline dehydrogenase / delta 1-pyrroline-5-carboxylate dehydrogenase: putA.

[GDP-L-Fuc biosynthesis, GDP-Man => GDP-L-Fuc (module M01016, complete in this genome)]
1. GDP-mannose <=> GDP-4-dehydro-6-deoxy-D-mannose. GDP-mannose <=> GDP-4-dehydro-6-deoxy-D-mannose + H2O (R00888, EC 4.2.1.47). Catalysed by GDPmannose 4,6-dehydratase: gmd (ACP2YP_24585).
2. GDP-4-dehydro-6-deoxy-D-mannose <=> GDP-L-fucose. GDP-L-fucose + NADP+ <=> GDP-4-dehydro-6-deoxy-D-mannose + NADPH + H+ (R05692, EC 1.1.1.271). Catalysed by GDP-L-fucose synthase: fcl (ACP2YP_24580).

[UDP-Xyl/L-Ara biosynthesis, UDP-Glc => UDP-Xyl => UDP-L-Ala (module M00997, complete in this genome)]
1. UDP-glucose <=> UDP-glucuronate. Reaction R00286.
2. UDP-glucuronate <=> UDP-D-xylose. UDP-glucuronate <=> UDP-D-xylose + CO2 (R01384, EC 4.1.1.35). Catalysed by UDP-glucuronate decarboxylase: ACP2YP_14240.
3. UDP-D-xylose <=> UDP-L-arabinose. UDP-L-arabinose <=> UDP-D-xylose (R01473, EC 5.1.3.5). Catalysed by UDP-arabinose 4-epimerase: galE (ACP2YP_14190).

[Tetrahydrofolate biosynthesis, GTP => THF (module M00126, partly present)]
1. GTP <=> Formamidopyrimidine nucleoside triphosphate. Reaction R00428 (folE), as in step 1 of module M00988.
2. Formamidopyrimidine nucleoside triphosphate <=> 2,5-Diaminopyrimidine nucleoside triphosphate. Reaction R05046 (folE), as in step 2 of module M00988.
3. 2,5-Diaminopyrimidine nucleoside triphosphate <=> 2,5-Diamino-6-(5'-triphosphoryl-3',4'-trihydroxy-2'-oxopentyl)-amino-4-oxopyrimidine. Reaction R05048 (folE), as in step 3 of module M00988.
4. 2,5-Diamino-6-(5'-triphosphoryl-3',4'-trihydroxy-2'-oxopentyl)-amino-4-oxopyrimidine <=> 7,8-Dihydroneopterin 3'-triphosphate. Reaction R04639 (folE), as in step 4 of module M00988.
5. 7,8-Dihydroneopterin 3'-triphosphate <=> Dihydroneopterin phosphate. Reaction R04638.
6. Dihydroneopterin phosphate <=> 7,8-Dihydroneopterin. Reaction R04621.
- Alternative to steps 5-6: 7,8-Dihydroneopterin 3'-triphosphate <=> 7,8-Dihydroneopterin. 7,8-Dihydroneopterin 3'-triphosphate + 3 H2O <=> 7,8-Dihydroneopterin + 3 Orthophosphate (R04620, EC 3.1.3.1). Catalysed by alkaline phosphatase D: ACP2YP_01885.
7. 7,8-Dihydroneopterin <=> 6-(Hydroxymethyl)-7,8-dihydropterin. 7,8-Dihydroneopterin <=> Glycolaldehyde + 6-(Hydroxymethyl)-7,8-dihydropterin (R03504, EC 4.1.2.25). Catalysed by 7,8-dihydroneopterin aldolase/epimerase/oxygenase: folB (ACP2YP_13640).
8. 6-(Hydroxymethyl)-7,8-dihydropterin <=> 6-Hydroxymethyl-7,8-dihydropterin diphosphate. ATP + 6-(Hydroxymethyl)-7,8-dihydropterin <=> AMP + 6-Hydroxymethyl-7,8-dihydropterin diphosphate (R03503, EC 2.7.6.3). Catalysed by 2-amino-4-hydroxy-6-hydroxymethyldihydropteridine diphosphokinase: folK (ACP2YP_13635).
9. From the product of step 7: 6-(Hydroxymethyl)-7,8-dihydropterin <=> Dihydropteroate. 6-(Hydroxymethyl)-7,8-dihydropterin + 4-Aminobenzoate <=> Dihydropteroate + H2O (R03066, EC 2.5.1.15). Catalysed by dihydropteroate synthase: folP (ACP2YP_13645).
10. From the product of step 8: 6-Hydroxymethyl-7,8-dihydropterin diphosphate <=> Dihydropteroate. 6-Hydroxymethyl-7,8-dihydropterin diphosphate + 4-Aminobenzoate <=> Diphosphate + Dihydropteroate (R03067, EC 2.5.1.15). Catalysed by dihydropteroate synthase: folP.
11. Dihydropteroate <=> Dihydrofolate. Reaction R02237.
12. Dihydrofolate <=> Tetrahydrofolate. Reaction R00936 or R00939.

[Reductive pentose phosphate cycle (Calvin cycle) (module M00165, partly present)]
1. CO2 + D-Ribulose 1,5-bisphosphate <=> 3-Phospho-D-glycerate. Reaction R00024.
2. 3-Phospho-D-glycerate <=> 3-Phospho-D-glyceroyl phosphate. Reaction R01512.
3. 3-Phospho-D-glyceroyl phosphate <=> D-Glyceraldehyde 3-phosphate. Reaction R01061 (gap), as in step 5 of module M00003.
4. D-Glyceraldehyde 3-phosphate <=> Glycerone phosphate. Reaction R01015 (tpiA), as in step 6 of module M00003.
5. D-Glyceraldehyde 3-phosphate + Glycerone phosphate <=> D-Fructose 1,6-bisphosphate. Reaction R01068 (fba), as in step 7 of module M00003.
6. D-Fructose 1,6-bisphosphate <=> D-Fructose 6-phosphate. Reaction R00762 (glpX), as in step 8 of module M00003.
7. D-Fructose 6-phosphate + D-Glyceraldehyde 3-phosphate <=> D-Erythrose 4-phosphate + D-Xylulose 5-phosphate. Reaction R01067 (tkt), as in step 1 of module M00007.
8. D-Erythrose 4-phosphate + Glycerone phosphate <=> Sedoheptulose 1,7-bisphosphate. Sedoheptulose 1,7-bisphosphate <=> Glycerone phosphate + D-Erythrose 4-phosphate (R01829, EC 4.1.2.13). Catalysed by fructose-bisphosphate aldolase, class II: fba.
9. From the product of step 7: D-Erythrose 4-phosphate + D-Fructose 6-phosphate <=> Sedoheptulose 7-phosphate + D-Glyceraldehyde 3-phosphate. Reaction R08575.
10. From the product of step 8: Sedoheptulose 1,7-bisphosphate <=> Sedoheptulose 7-phosphate. Sedoheptulose 1,7-bisphosphate + H2O <=> Sedoheptulose 7-phosphate + Orthophosphate (R01845, EC 3.1.3.11, 3.1.3.37). Catalysed by fructose-1,6-bisphosphatase II / sedoheptulose-1,7-bisphosphatase: glpX.
11. Sedoheptulose 7-phosphate + D-Glyceraldehyde 3-phosphate <=> D-Ribose 5-phosphate + D-Xylulose 5-phosphate. Reaction R01641 (tkt), as in step 3 of module M00007.
12. D-Ribose 5-phosphate <=> D-Ribulose 5-phosphate. Reaction R01056 (rpiA), as in step 5 of module M00007.
13. From the product of step 11: D-Xylulose 5-phosphate <=> D-Ribulose 5-phosphate. Reaction R01529.
14. D-Ribulose 5-phosphate <=> D-Ribulose 1,5-bisphosphate. Reaction R01523.

[Cobalamin biosynthesis, aerobic, uroporphyrinogen III => precorrin 2 => cobyrinate a,c-diamide (module M00925, partly present)]
1. Uroporphyrinogen III <=> Precorrin 2. 2 S-Adenosyl-L-methionine + Uroporphyrinogen III <=> 2 S-Adenosyl-L-homocysteine + Precorrin 2 (R03194, EC 2.1.1.107). Catalysed by uroporphyrin-III C-methyltransferase / precorrin-2 dehydrogenase / sirohydrochlorin ferrochelatase: cysG (ACP2YP_35785); uroporphyrin-III C-methyltransferase: cobA (ACP2YP_15030).
2. Precorrin 2 <=> Precorrin 3A. S-Adenosyl-L-methionine + Precorrin 2 <=> S-Adenosyl-L-homocysteine + Precorrin 3A + H+ (R03948, EC 2.1.1.130). Catalysed by precorrin-2/cobalt-factor-2 C20-methyltransferase: ACP2YP_14995.
3. Precorrin 3A <=> Precorrin 3B. Precorrin 3A + Oxygen + NADH + H+ <=> Precorrin 3B + NAD+ + H2O (R05217, EC 1.14.13.83). Catalysed by precorrin-3B synthase: cobG (ACP2YP_14985).
4. Precorrin 3B <=> Precorrin 4. S-Adenosyl-L-methionine + Precorrin 3B <=> S-Adenosyl-L-homocysteine + Precorrin 4 (R05180, EC 2.1.1.131). Catalysed by precorrin-3B C17-methyltransferase / cobalt-factor III methyltransferase: cobJ (ACP2YP_15000).
5. Precorrin 4 <=> Precorrin 5. S-Adenosyl-L-methionine + Precorrin 4 <=> S-Adenosyl-L-homocysteine + Precorrin 5 (R05181, EC 2.1.1.133). Catalysed by precorrin-4/cobalt-precorrin-4 C11-methyltransferase: cobM (ACP2YP_15020).
6. Precorrin 5 <=> Precorrin 6X. Precorrin 6X + Acetate + S-Adenosyl-L-homocysteine <=> Precorrin 5 + S-Adenosyl-L-methionine + H2O (R05219, EC 2.1.1.152). Catalysed by precorrin-6A synthase: cobF (ACP2YP_15035).
7. Precorrin 6X <=> Precorrin 6Y. Reaction R05150.
8. Precorrin 6Y <=> Precorrin 8X. 2 S-Adenosyl-L-methionine + Precorrin 6Y <=> 2 S-Adenosyl-L-homocysteine + Precorrin 8X + CO2 (R05149, EC 2.1.1.132). Catalysed by precorrin-6B C5,15-methyltransferase / cobalt-precorrin-6B C5,C15-methyltransferase: cbiE (ACP2YP_15010).
9. Precorrin 8X <=> Hydrogenobyrinate (R05177, EC 5.4.99.61). Catalysed by precorrin-8X/cobalt-precorrin-8 methylmutase: ACP2YP_14990.
10. Hydrogenobyrinate <=> Hydrogenobyrinate a,c diamide. Reaction R05224.
11. Hydrogenobyrinate a,c diamide <=> Cob(II)yrinate a,c diamide. Hydrogenobyrinate a,c diamide + Cobalt ion + ATP + H2O <=> Cob(II)yrinate a,c diamide + Orthophosphate + ADP + H+ (R05227, EC 6.6.1.2). Catalysed by cobaltochelatase CobS: cobS (ACP2YP_03210); cobaltochelatase CobT: cobT (ACP2YP_03215).

[Heme biosynthesis, plants and bacteria, glutamate => heme (module M00121, partly present)]
1. L-Glutamate <=> L-Glutamyl-tRNA(Glu). tRNA(Glu) + L-Glutamate + ATP <=> L-Glutamyl-tRNA(Glu) + Diphosphate + AMP (R05578, EC 6.1.1.17). Catalysed by glutamyl-tRNA synthetase: gltX (ACP2YP_21575).
2. L-Glutamyl-tRNA(Glu) <=> (S)-4-Amino-5-oxopentanoate. Reaction R04109.
3. (S)-4-Amino-5-oxopentanoate <=> 5-Aminolevulinate. Reaction R02272.
